One subsystem of Veillonella sp. 6_1_27 (cgj-tang/MAMBO_MCMC_run), a genome-scale metabolic model of Veillonella sp.: 3 reactions and 3 genes.
The model file names no subsystems; reactions are grouped by the subsystem or pathway that their identifiers have in BiGG, VMH, KEGG or MetaCyc, so a group may be only a fragment of its pathway.

- 3 O2 + 2 Protoporphyrinogen IX => 6 H2O + 2 Protoporphyrin in the cytosol. protoporphyrin hydrolase (EC 1.3.3.4), encoded by 0000000.0.peg.1586.
- Fe2+ + Protoporphyrin => 2 H+ + Protoheme in the cytosol. Ferrochelatase, cytosol, encoded by 0000000.0.peg.1587.
- UroporphyrinogenI + 4 H+ => 4 CO2 + Coproporphyrinogen I in the cytosol. uroporphyrinogen decarboxylase (uroporphyrinogen I) (EC 4.1.1.37), encoded by 0000000.0.peg.1588.

Genes: 0000000.0.peg.1587, 0000000.0.peg.1586, 0000000.0.peg.1588

Subsystem: Heme synthesis